# Cardiolipin Biosynthesis CL(8:0/i-19:0/a-21:0/a-25:0) (SMP0466366)

Organism: Homo sapiens
Category: Metabolite Pathway / Metabolic

## Description
Cardiolipin (CL) is an important component of the inner mitochondrial membrane where it constitutes about 20% of the total lipid composition. It is essential for the optimal function of numerous enzymes that are involved in mitochondrial energy metabolism (Wikipedia). Cardiolipin biosynthesis occurs mainly in the mitochondria, but there also exists an alternative synthesis route for CDP-diacylglycerol that takes place in the endoplasmic reticulum. This second route may supplement this pathway. All membrane-localized enzymes are coloured dark green in the image. First, dihydroxyacetone phosphate (or glycerone phosphate) from glycolysis is used by the cytosolic enzyme glycerol-3-phosphate dehydrogenase [NAD(+)] to synthesize sn-glycerol 3-phosphate. Second, the mitochondrial outer membrane enzyme glycerol-3-phosphate acyltransferase esterifies an acyl-group to the sn-1 position of sn-glycerol 3-phosphate to form 1-acyl-sn-glycerol 3-phosphate (lysophosphatidic acid or LPA). Third, the enzyme 1-acyl-sn-glycerol-3-phosphate acyltransferase converts LPA into phosphatidic acid (PA or 1,2-diacyl-sn-glycerol 3-phosphate) by esterifying an acyl-group to the sn-2 position of the glycerol backbone. PA is then transferred to the inner mitochondrial membrane to continue cardiolipin synthesis. Fourth, magnesium-dependent phosphatidate cytidylyltransferase catalyzes the conversion of PA into CDP-diacylglycerol. Fifth, CDP-diacylglycerol--glycerol-3-phosphate 3-phosphatidyltransferase synthesizes phosphatidylglycerophosphate (PGP). Sixth, phosphatidylglycerophosphatase and protein-tyrosine phosphatase dephosphorylates PGP to form phosphatidylglycerol (PG). Last, cardiolipin synthase catalyzes the synthesis of cardiolipin by transferring a phosphatidyl group from a second CDP-diacylglycerol to PG. It requires a divalent metal cation cofactor.

## References
PMID 16678169, PMID 21173190, PMID 22409430, PMID 18238778, PMID 24549054, PMID 7772607, PMID 14702039, PMID 17974005